One subsystem of bin_29_2_acIII (celawson87/reverseEcology), a genome-scale metabolic model of an organism or community that the file does not name: 17 reactions and 9 genes.
The model file names no subsystems; reactions are grouped by the subsystem or pathway that their identifiers have in BiGG, VMH, KEGG or MetaCyc, so a group may be only a fragment of its pathway.

1. (S)-3-Hydroxyisobutyryl-CoA hydro-lyase, EC 4.2.1.17
   Methacrylyl-CoA + H2O <-> (S)-3-Hydroxyisobutyryl-CoA  (cytosol)
   Genes: bin_29_2_acIII_CDS_4029 or bin_29_2_acIII_CDS_4719 or bin_29_2_acIII_CDS_3779

2. (2S,3S)-3-hydroxy-2-methylbutanoyl-CoA:NAD+ oxidoreductase, EC 1.1.1.178, 1.1.1.35
   NAD + 2-methyl-3-hydroxy-butyryl-CoA <-> H+ + NADH + 2-Methylacetoacetyl-CoA  (cytosol)
   Genes: unknown gene and bin_29_2_acIII_CDS_3779

3. Propanoyl-CoA:acetyl-CoA C-acyltransferase, EC 2.3.1.16, 2.3.1.9
   Propionyl-CoA + Acetyl-CoA <-> 2-Methylacetoacetyl-CoA + CoA  (cytosol)
   Genes: bin_29_2_acIII_CDS_3778 or bin_29_2_acIII_CDS_3199

4. L-Leucine:2-oxoglutarate aminotransferase, EC 2.6.1.42, 2.6.1.6, 2.6.1.67
   2-Oxoglutarate + L-Leucine <-> L-Glutamate + 4MOP  (cytosol)
   Genes: bin_29_2_acIII_CDS_4702

5. L-Isoleucine:2-oxoglutarate aminotransferase, EC 2.6.1.42
   2-Oxoglutarate + L-Isoleucine <-> 3MOP + L-Glutamate  (cytosol)
   Genes: bin_29_2_acIII_CDS_4702

6. L-Valine:2-oxoglutarate aminotransferase, EC 2.6.1.42, 2.6.1.6
   2-Oxoglutarate + L-Valine <-> 3-Methyl-2-oxobutanoate + L-Glutamate  (cytosol)
   Genes: bin_29_2_acIII_CDS_4702

7. rxn07430, EC 1.2.4.4
   H+ + 3-Methyl-2-oxobutanoate + TPP -> CO2 + 2-Methyl-1-hydroxypropyl-TPP  (cytosol)
   Genes: bin_29_2_acIII_CDS_2640 and bin_29_2_acIII_CDS_2640

8. rxn07431, EC 1.2.4.4
   2-Methyl-1-hydroxypropyl-TPP + Lipoamide <-> TPP + S-(2-Methylpropionyl)-dihydrolipoamide  (cytosol)
   Genes: bin_29_2_acIII_CDS_2640 and bin_29_2_acIII_CDS_2640

9. rxn07435, EC 1.2.4.4
   Lipoamide + 2-Methyl-1-hydroxybutyl-TPP <-> S-(2-Methylbutanoyl)-dihydrolipoamide-E + TPP  (cytosol)
   Genes: bin_29_2_acIII_CDS_2640 and bin_29_2_acIII_CDS_2640

10. rxn07434, EC 1.2.4.4
   H+ + 3MOP + TPP -> 2-Methyl-1-hydroxybutyl-TPP + CO2  (cytosol)
   Genes: bin_29_2_acIII_CDS_2640 and bin_29_2_acIII_CDS_2640

11. rxn07432, EC 1.2.4.4
   H+ + 4MOP + TPP -> CO2 + 3-Methyl-1-hydroxybutyl-TPP  (cytosol)
   Genes: bin_29_2_acIII_CDS_2640 and bin_29_2_acIII_CDS_2640

12. rxn07433, EC 1.2.4.4
   3-Methyl-1-hydroxybutyl-TPP + Lipoamide <-> TPP + S-(3-Methylbutanoyl)-dihydrolipoamide-E  (cytosol)
   Genes: bin_29_2_acIII_CDS_2640 and bin_29_2_acIII_CDS_2640

13. 3-methylbutanoyl-CoA:enzyme N6-(dihydrolipoyl)lysine, EC 2.3.1.168
   Isovaleryl-CoA + Dihydrolipoamide <-> S-(3-Methylbutanoyl)-dihydrolipoamide-E + CoA  (cytosol)
   Genes: bin_29_2_acIII_CDS_3803

14. (S)-2-methylbutanoyl-CoA:enzyme N6-(dihydrolipoyl)lysine, EC 2.3.1.168
   2-Methylbutyryl-CoA + Dihydrolipoamide <-> S-(2-Methylbutanoyl)-dihydrolipoamide-E + CoA  (cytosol)
   Genes: bin_29_2_acIII_CDS_3803

15. 2-methylpropanoyl-CoA:enzyme N6-(dihydrolipoyl)lysine, EC 2.3.1.168
   Isobutyryl-CoA + Dihydrolipoamide <-> S-(2-Methylpropionyl)-dihydrolipoamide + CoA  (cytosol)
   Genes: bin_29_2_acIII_CDS_3803

16. L-Alanine:3-oxopropanoate aminotransferase, EC 2.6.1.18
   L-Alanine + 3-Oxo-2-methylpropanoate <-> Pyruvate + L-3-Amino-isobutyrate  (cytosol)
   Genes: bin_29_2_acIII_CDS_3990

17. (2S,3S)-3-Hydroxy-2-methylbutanoyl-CoA hydro-liase, EC 4.2.1.17
   2-methyl-3-hydroxy-butyryl-CoA <-> H2O + Tiglyl-CoA  (cytosol)
   Genes: bin_29_2_acIII_CDS_4029 or bin_29_2_acIII_CDS_4719 or bin_29_2_acIII_CDS_3779

Genes: bin_29_2_acIII_CDS_4029, bin_29_2_acIII_CDS_4719, bin_29_2_acIII_CDS_3779, bin_29_2_acIII_CDS_4702, bin_29_2_acIII_CDS_2640, bin_29_2_acIII_CDS_3803, bin_29_2_acIII_CDS_3778, bin_29_2_acIII_CDS_3199, bin_29_2_acIII_CDS_3990

Subsystem: Valine, leucine and isoleucine degradation